EC_HMR (SysBioChalmers/EnzymeConstrained_humanModels): Carnitine shuttle (cytosolic)
Organism: Homo sapiens
4 reactions.
The model file names no subsystems; reactions are grouped by the subsystem or pathway that their identifiers have in BiGG, VMH, KEGG or MetaCyc, so a group may be only a fragment of its pathway.

reaction | equation | compartment | EC | gene rule | PMID
HMR_3521 | 4(R),8-dimethyl-nonanoyl-CoA + L-carnitine -> 4,8-dimethylnonanoylcarnitine + CoA | cytosol | - | - | -
(reversible) | 4,8-dimethylnonanoylcarnitine + CoA -> 4(R),8-dimethyl-nonanoyl-CoA + L-carnitine | cytosol | - | - | -
HMR_8419 | 2(S),6-dimethyl-heptanoyl-CoA + L-carnitine -> 2,6-dimethylheptanoyl-carnitine + CoA | cytosol | - | - | -
(reversible) | 2,6-dimethylheptanoyl-carnitine + CoA -> 2(S),6-dimethyl-heptanoyl-CoA + L-carnitine | cytosol | - | - | -